# Streptomycin biosynthesis - Mesomycoplasma hyopneumoniae J
KEGG pathway mhj00521
Organism: Mesomycoplasma hyopneumoniae J (Prokaryotes > Bacteria > Mycoplasmatota > Mesomycoplasma)
Genes are placed on KEGG's reference pathway by orthology. The organism may not use every step.
Class: Metabolism > Biosynthesis of other secondary metabolites

Reactions
  D-Glucose => D-Glucose 6-phosphate. ATP + D-Glucose <=> ADP + D-Glucose 6-phosphate (R00299, EC 2.7.1.2). Catalysed by glucokinase: glck (MHJ_0515).
